One subsystem of AGORA2 Streptococcus mutans NLML1, a genome-scale metabolic model of Streptococcus mutans NLML1, version 2.01: 16 reactions and 28 genes.

reaction | equation | compartment | EC | gene rule | PMID
acetate kinase | Acetate + ATP ⇌ Acetyl phosphate + ADP | cytosol | 2.7.2.1 | SMU89_RS01655 or WP_002263147.1 or SMU89_RS03635 or I6L88_RS00060 | -
phosphotransacetylase | Acetyl-CoA + hydrogenphosphate ⇌ Acetyl phosphate + Coenzyme A | cytosol | 2.3.1.8 | pta or SMU89_RS02030 | -
acetoin dehydrogenase | (R)-Acetoin + Nicotinamide adenine dinucleotide → Diacetyl + proton + Nicotinamide adenine dinucleotide - reduced | cytosol | 1.1.1.5 | SMU89_RS02805 | -
(R)-Acetoin racemase | (R)-Acetoin ⇌ (S)-Acetoin | cytosol | - | SMU89_RS06260 or WP_002270334.1 | -
alcohol dehydrogenase (glycerol) | D-Glyceraldehyde + proton + Nicotinamide adenine dinucleotide - reduced ⇌ Glycerol + Nicotinamide adenine dinucleotide | cytosol | 1.1.1.1 | SMU89_RS06120 or SMU89_RS00870 | -
S lactate acetaldehyde lyase formate forming | L-lactate → Acetaldehyde + Formate | cytosol | - | SMU89_RS09300 | -
acetaldehyde dehydrogenase (acetylating) | Acetaldehyde + Coenzyme A + Nicotinamide adenine dinucleotide ⇌ Acetyl-CoA + proton + Nicotinamide adenine dinucleotide - reduced | cytosol | 1.2.1.10 | SMU89_RS00870 | -
Acetyl-CoA:carbon-dioxide ligase (ADP-forming) | Acetyl-CoA + Carboxybiotin-carboxyl-carrier protein → Holocarboxylase (biotin covalent bound to Lys residue of apoC) + Malonyl-CoA | cytosol | 6.4.1.2 | SMU89_RS05405 and SMU89_RS05400 | -
L-Lactate dehydrogenase, irreversible | 2 Ferricytochrome c + L-lactate → 2 Ferrocytochrome C + 2 proton + Pyruvate | cytosol | - | I6L88_RS03870 or SMU89_RS09260 | -
2-aceto-2-hydroxybutanoate synthase | 2-Oxobutanoate + proton + Pyruvate → (S)-2-Aceto-2-hydroxybutanoate + Carbon dioxide | cytosol | 2.2.1.6 | WP_002266202.1 or I6L88_RS07820 | -
pyruvate formate lyase | Coenzyme A + Pyruvate → Acetyl-CoA + Formate | cytosol | 2.3.1.54 | (SMU89_RS04705 or SMU89_RS01490) or (SMU89_RS03780 or WP_002275668.1 or SMU89_RS05595) | -
L-Lactate dehydrogenase (ubiquinone) | L-lactate + Ubiquinone-8 → Pyruvate + Ubiquinol-8 | cytosol | 1.1.2.3 | SMU89_RS09260 or I6L88_RS03870 | -
L-Lactate dehydrogenase (menaquinone) | L-lactate + Menaquinone 8 → Menaquinol 8 + Pyruvate | cytosol | 1.1.2.3 | SMU89_RS09260 or I6L88_RS03870 | -
phosphoenolpyruvate carboxylase, reversible | proton + Oxaloacetate + hydrogenphosphate ⇌ Carbon dioxide + Water + Phosphoenolpyruvate | cytosol | 4.1.1.31 | WP_002276325.1 or SMU89_RS00290 | -
Hydroxyacylglutathione Hydrolase | Water + (R)-S-lactoylglutathionate(1-) → Reduced glutathione + proton + D-lactate | cytosol | 3.1.2.6 | SMU89_RS02800 | -
Lactoylglutathione Lyase | Reduced glutathione + methylglyoxal → (R)-S-lactoylglutathionate(1-) | cytosol | 4.4.1.5 | SMU89_RS07225 or WP_002275313.1 | -

Subsystem: Pyruvate metabolism